Pathway: Secondary bile acid biosynthesis - Helicobacter pylori B8
KEGG pathway hpl00121
Organism: Helicobacter pylori B8 (Prokaryotes > Bacteria > Campylobacterota > Helicobacter)
Genes are placed on KEGG's reference pathway by orthology. The organism may not use every step.
Class: Metabolism > Lipid metabolism

[Genes]
  hdhA (HPB8_1130): 7-alpha-hydroxysteroid dehydrogenase [K00076; EC 1.1.1.159]
